One subsystem of 2702.167 (emmamglass/bacterialvaginosis_interactions), a genome-scale metabolic model of Gardnerella vaginalis: 7 reactions and 4 genes.
The model file names no subsystems; reactions are grouped by the subsystem or pathway that their identifiers have in BiGG, VMH, KEGG or MetaCyc, so a group may be only a fragment of its pathway.
Identifiers like limn:HKT17_03515 are KEGG genes, often of other species, which seem to stand in for this genome's matching genes.

1. R08774, EC 2.1.1.201
   2-Polyprenyl-6-methoxy-1,4-benzoquinone + S-Adenosyl-L-methionine ⇌ 2-Polyprenyl-3-methyl-6-methoxy-1,4-benzoquinone + S-Adenosyl-homocysteine + H+  (cytosol)
   Genes: limn:HKT17_03515

2. S-Adenosyl-L-Methione:Demethylmenaquinone Methyltransferase, EC 2.1.1.163
   2dmmq7 + S-Adenosyl-L-methionine ⇌ mql7 + S-Adenosyl-homocysteine + H+  (cytosol)
   Genes: limn:HKT17_03515

3. S-adenosyl-L-methione:demethylmenaquinol methyltransferase, EC 2.1.1.163
   Demethylmenaquinol + S-Adenosyl-L-methionine ⇌ Menaquinol + S-Adenosyl-homocysteine + H+  (cytosol)
   Genes: limn:HKT17_03515

4. rxn03397_c, EC 2.1.1.201
   2-Octaprenyl-6-methoxy-1,4-benzoquinone + S-Adenosyl-L-methionine → 2-Octaprenyl-3-methyl-6-methoxy-1,4-benzoquinone + S-Adenosyl-homocysteine + H+  (cytosol)
   Genes: limn:HKT17_03515

5. rxn04673, EC 2.5.1.-
   1-4-Dihydroxy-2-naphthoate + Phytyl diphosphate → Demethylphylloquinone + CO2 + PPi + 2 H+  (cytosol)
   Genes: gvh:HMPREF9231_0993

6. rxn04674, EC 2.1.1.163
   Demethylphylloquinone + S-Adenosyl-L-methionine → Vitamin K1 + S-Adenosyl-homocysteine + H+  (cytosol)
   Genes: limn:HKT17_03515

7. Tyrosine Transaminase, EC 2.6.1.1, 2.6.1.5, 2.6.1.57
   L-Tyrosine + 2-Oxoglutarate ⇌ p-hydroxyphenylpyruvate + L-Glutamate  (cytosol)
   Genes: gvh:HMPREF9231_0222 or gvg:HMPREF0421_20325

Subsystem: Ubiquinone and other terpenoid-quinone biosynthesis